One subsystem of SRR9274966.asm1 (Gibbons-Lab/2021_microbiome_course_data), a genome-scale metabolic model of an organism or community that the file does not name: 73 reactions and 1 gene.
The model file names no subsystems; reactions are grouped by the subsystem or pathway that their identifiers have in BiGG, VMH, KEGG or MetaCyc, so a group may be only a fragment of its pathway.

1. 3R  3 Hydroxyacyl CoANADP oxidoreductase
   3 oxo 4Z decenoyl CoA + H+ + Nicotinamide adenine dinucleotide phosphate - reduced ⇌ 3 Hydroxy 4Z decenoyl CoA + Nicotinamide adenine dinucleotide phosphate  (cytosol)

2. 3 hydroxyacyl Coa dehydratase   R  3 hydroxy  4Z  decenyl CoA
   3 Hydroxy 4Z decenoyl CoA ⇌ 2 trans 4 cis decadienoyl CoA + H2O  (cytosol)

3. R hydroxy phenyl acyl CoA thioesterase  C101
   3 Hydroxy 4Z decenoyl CoA + H2O → 3 Hydroxy 4Z decenic acid + Coenzyme A + H+  (cytosol)
   Genes: k141_14_39

4. R 3 Hydroxyacid Acyl CoA Synthetase  C101
   3 Hydroxy 4Z decenic acid + ATP + Coenzyme A → 3 Hydroxy 4Z decenoyl CoA + AMP + Diphosphate  (cytosol)

5. R  Hydroxyacyl CoANADP oxidoreductase
   3 oxo 5Z tetradecenyl CoA + H+ + Nicotinamide adenine dinucleotide phosphate - reduced ⇌ 3 hydroxy 5Z tetradecenyl CoA + Nicotinamide adenine dinucleotide phosphate  (cytosol)

6. 3 hydroxyacyl Coa dehydratase   3R  3 hydroxy  5Z  tetradecenyl CoA
   3 hydroxy 5Z tetradecenyl CoA ⇌ H2O + Trans cis tetradeca 2 5 dienoyl CoA  (cytosol)

7. R hydroxy acyl CoA thioesterase  C141
   3 hydroxy 5Z tetradecenyl CoA + H2O → 3 hydroxy 5Z tetradecenic acid + Coenzyme A + H+  (cytosol)
   Genes: k141_14_39

8. R 3 Hydroxyacid Acyl CoA Synthetase  C141
   3 hydroxy 5Z tetradecenic acid + ATP + Coenzyme A → 3 hydroxy 5Z tetradecenyl CoA + AMP + Diphosphate  (cytosol)

9. 3R  3 Hydroxyacyl CoANADP oxidoreductase
   3 oxoheptanoyl CoA + H+ + Nicotinamide adenine dinucleotide phosphate - reduced ⇌ 3 Hydroxyheptanoyl CoA + Nicotinamide adenine dinucleotide phosphate  (cytosol)

10. 3 hydroxyacyl Coa dehydratase   3R  3 hydroxyheptanoyl CoA
   3 Hydroxyheptanoyl CoA ⇌ H2O + Hep 2 enoyl CoA  (cytosol)

11. R hydroxy acyl CoA thioesterase  C70
   3 Hydroxyheptanoyl CoA + H2O → 3 hydroxyheptanoic acid + Coenzyme A + H+  (cytosol)
   Genes: k141_14_39

12. R 3 Hydroxyacid Acyl CoA Synthetase  C70
   3 hydroxyheptanoic acid + ATP + Coenzyme A → 3 Hydroxyheptanoyl CoA + AMP + Diphosphate  (cytosol)

13. 3R  3 Hydroxyacyl CoANADP oxidoreductase
   3 Oxononanoyl CoA + H+ + Nicotinamide adenine dinucleotide phosphate - reduced ⇌ 3 Hydroxynonanoyl CoA + Nicotinamide adenine dinucleotide phosphate  (cytosol)

14. 3 hydroxyacyl Coa dehydratase   3R  3 hydroxynonanoyl CoA
   3 Hydroxynonanoyl CoA ⇌ H2O + Nona 2 enoyl CoA  (cytosol)

15. R hydroxy acyl CoA thioesterase  C90
   3 Hydroxynonanoyl CoA + H2O → 3 hydroxynonanoic acid + Coenzyme A + H+  (cytosol)
   Genes: k141_14_39

16. R 3 Hydroxyacid Acyl CoA Synthetase  C90
   3 hydroxynonanoic acid + ATP + Coenzyme A → 3 Hydroxynonanoyl CoA + AMP + Diphosphate  (cytosol)

17. R  Hydroxyacyl CoANADP oxidoreductase
   3 Oxophenyldecanoyl CoA + H+ + Nicotinamide adenine dinucleotide phosphate - reduced ⇌ 3 Hydroxyphenyldecanoyl CoA + Nicotinamide adenine dinucleotide phosphate  (cytosol)

18. 3 hydroxyacyl Coa dehydratase   3R  3 hydroxyphenyldecanoyl CoA
   3 Hydroxyphenyldecanoyl CoA ⇌ H2O + Phenyl deca 2 enoyl CoA  (cytosol)

19. R hydroxy phenyl acyl CoA thioesterase  Phenyl C100
   3 Hydroxyphenyldecanoyl CoA + H2O → 3 Hydroxy 10 phenyldecanoic acid + Coenzyme A + H+  (cytosol)
   Genes: k141_14_39

20. R 3 Hydroxyacid Acyl CoA Synthetase  Phenyl C100
   3 Hydroxy 10 phenyldecanoic acid + ATP + Coenzyme A → 3 Hydroxyphenyldecanoyl CoA + AMP + Diphosphate  (cytosol)

21. R  Hydroxyacyl CoANADP oxidoreductase
   3 Oxophenylbutanoyl CoA + H+ + Nicotinamide adenine dinucleotide phosphate - reduced ⇌ 3 Hydroxyphenylbutanoyl CoA + Nicotinamide adenine dinucleotide phosphate  (cytosol)

22. 3 hydroxyacyl Coa dehydratase   3R  3 hydroxyphenylbutanoyl CoA
   3 Hydroxyphenylbutanoyl CoA ⇌ H2O + 4 Phenyl but 2 enoyl CoA  (cytosol)

23. R hydroxy phenyl acyl CoA thioesterase  Phenyl C40
   3 Hydroxyphenylbutanoyl CoA + H2O → 3 Hydroxyphenylbutanoic acid + Coenzyme A + H+  (cytosol)
   Genes: k141_14_39

24. R 3 Hydroxyacid Acyl CoA Synthetase  Phenyl C40
   3 Hydroxyphenylbutanoic acid + ATP + Coenzyme A → 3 Hydroxyphenylbutanoyl CoA + AMP + Diphosphate  (cytosol)

25. R  Hydroxyacyl CoANADP oxidoreductase
   3 Oxophenylpentanoyl CoA + H+ + Nicotinamide adenine dinucleotide phosphate - reduced ⇌ 3 Hydroxyphenylpentanoyl CoA + Nicotinamide adenine dinucleotide phosphate  (cytosol)

26. 3 hydroxyacyl Coa dehydratase   3R  3 hydroxyphenylpentanoyl CoA
   3 Hydroxyphenylpentanoyl CoA ⇌ H2O + Phenyl pent 2 enoyl CoA  (cytosol)

27. R hydroxy phenyl acyl CoA thioesterase  Phenyl C50
   3 Hydroxyphenylpentanoyl CoA + H2O → 3 Hydroxy 5 phenylpentanoic acic + Coenzyme A + H+  (cytosol)
   Genes: k141_14_39

28. R 3 Hydroxyacid Acyl CoA Synthetase  Phenyl C50
   3 Hydroxy 5 phenylpentanoic acic + ATP + Coenzyme A → 3 Hydroxyphenylpentanoyl CoA + AMP + Diphosphate  (cytosol)

29. R  Hydroxyacyl CoANADP oxidoreductase
   3 Oxophenylhexanoyl CoA + H+ + Nicotinamide adenine dinucleotide phosphate - reduced ⇌ 3 Hydroxyphenylhexanoyl CoA + Nicotinamide adenine dinucleotide phosphate  (cytosol)

30. 3 hydroxyacyl Coa dehydratase   3R  3 hydroxyphenylhexanoyl CoA
   3 Hydroxyphenylhexanoyl CoA ⇌ H2O + Phenyl hexa 2 enoyl CoA  (cytosol)

31. R hydroxy phenyl acyl CoA thioesterase  Phenyl C60
   3 Hydroxyphenylhexanoyl CoA + H2O → 3 Hydroxy 6 phenylhexanoic acid + Coenzyme A + H+  (cytosol)
   Genes: k141_14_39

32. R 3 Hydroxyacid Acyl CoA Synthetase  Phenyl C60
   3 Hydroxy 6 phenylhexanoic acid + ATP + Coenzyme A → 3 Hydroxyphenylhexanoyl CoA + AMP + Diphosphate  (cytosol)

33. R  Hydroxyacyl CoANADP oxidoreductase
   3 Oxophenylheptanoyl CoA + H+ + Nicotinamide adenine dinucleotide phosphate - reduced ⇌ 3 Hydroxyphenylheptanoyl CoA + Nicotinamide adenine dinucleotide phosphate  (cytosol)

34. 3 hydroxyacyl Coa dehydratase   3R  3 hydroxyphenylheptanoyl CoA
   3 Hydroxyphenylheptanoyl CoA ⇌ H2O + Phenyl hepta 2 enoyl CoA  (cytosol)

35. R hydroxy phenyl acyl CoA thioesterase  Phenyl C70
   3 Hydroxyphenylheptanoyl CoA + H2O → 3 Hydroxy 7 phenylheptanoic acid + Coenzyme A + H+  (cytosol)
   Genes: k141_14_39

36. R 3 Hydroxyacid Acyl CoA Synthetase  Phenyl C70
   3 Hydroxy 7 phenylheptanoic acid + ATP + Coenzyme A → 3 Hydroxyphenylheptanoyl CoA + AMP + Diphosphate  (cytosol)

37. R  Hydroxyacyl CoANADP oxidoreductase
   3 Oxophenyloctanoyl CoA + H+ + Nicotinamide adenine dinucleotide phosphate - reduced ⇌ 3 Hydroxyphenyloctanoyl CoA + Nicotinamide adenine dinucleotide phosphate  (cytosol)

38. 3 hydroxyacyl Coa dehydratase   3R  3 hydroxyphenyloctanoyl CoA
   3 Hydroxyphenyloctanoyl CoA ⇌ H2O + Phenyl octa 2 enoyl CoA  (cytosol)

39. R hydroxy phenyl acyl CoA thioesterase  Phenyl C80
   3 Hydroxyphenyloctanoyl CoA + H2O → 3 Hydroxy 8 phenyloctanoic acid + Coenzyme A + H+  (cytosol)
   Genes: k141_14_39

40. R 3 Hydroxyacid Acyl CoA Synthetase  Phenyl C80
   3 Hydroxy 8 phenyloctanoic acid + ATP + Coenzyme A → 3 Hydroxyphenyloctanoyl CoA + AMP + Diphosphate  (cytosol)

41. R  Hydroxyacyl CoANADP oxidoreductase
   3 Oxophenylnonanoyl CoA + H+ + Nicotinamide adenine dinucleotide phosphate - reduced ⇌ 3 Hydroxyphenylnonanoyl CoA + Nicotinamide adenine dinucleotide phosphate  (cytosol)

42. 3 hydroxyacyl Coa dehydratase   3R  3 hydroxyphenylnonanoyl CoA
   3 Hydroxyphenylnonanoyl CoA ⇌ H2O + Phenyl nona 2 enoyl CoA  (cytosol)

43. R hydroxy phenyl acyl CoA thioesterase  Phenyl C90
   3 Hydroxyphenylnonanoyl CoA + H2O → 3 Hydroxy 9 phenylnonanoic acid + Coenzyme A + H+  (cytosol)
   Genes: k141_14_39

44. R 3 Hydroxyacid Acyl CoA Synthetase  Phenyl C90
   3 Hydroxy 9 phenylnonanoic acid + ATP + Coenzyme A → 3 Hydroxyphenylnonanoyl CoA + AMP + Diphosphate  (cytosol)

45. R  Hydroxyacyl CoANADP oxidoreductase
   3 Oxo 6 acetylthiohexanoyl CoA + H+ + Nicotinamide adenine dinucleotide phosphate - reduced ⇌ 3 Hydroxy 6 acetylthiohexanoyl CoA + Nicotinamide adenine dinucleotide phosphate  (cytosol)

46. 3 hydroxyacyl Coa dehydratase   3R  3 hydroxy 6 acetylthiohexanoyl CoA
   3 Hydroxy 6 acetylthiohexanoyl CoA ⇌ 6 acetylthiohex 2 enoyl CoA + H2O  (cytosol)

47. R hydroxy acetylthio acyl CoA thioesterase  Acetylthio C60
   3 Hydroxy 6 acetylthiohexanoyl CoA + H2O → 3 Hydroxy 6acetylthiohexanoic acid + Coenzyme A + H+  (cytosol)
   Genes: k141_14_39

48. R 3 Hydroxyacid Acyl CoA Synthetase  Acetylthio C60
   3 Hydroxy 6acetylthiohexanoic acid + ATP + Coenzyme A → 3 Hydroxy 6 acetylthiohexanoyl CoA + AMP + Diphosphate  (cytosol)

49. R 3 Hydroxyacid Acyl CoA Synthetase  C100
   3 hydroxydecanoic acid + ATP + Coenzyme A → (R)-Hydroxydecanoyl-CoA + AMP + Diphosphate  (cytosol)

50. R hydroxy acyl CoA thioesterase  C100
   (R)-Hydroxydecanoyl-CoA + H2O → 3 hydroxydecanoic acid + Coenzyme A + H+  (cytosol)
   Genes: k141_14_39

51. R 3 Hydroxyacid Acyl CoA Synthetase  C120
   3 Hydroxydodecanoic acid + ATP + Coenzyme A → (R)-3-Hydroxydodecanoyl-CoA + AMP + Diphosphate  (cytosol)

52. R hydroxy acyl CoA thioesterase  C120
   (R)-3-Hydroxydodecanoyl-CoA + H2O → 3 Hydroxydodecanoic acid + Coenzyme A + H+  (cytosol)
   Genes: k141_14_39

53. R 3 Hydroxyacid Acyl CoA Synthetase  C121
   3 Hydroxydodecanoic 5 en acid + ATP + Coenzyme A → (R)-Hydroxydodecanoyl-5-en-CoA + AMP + Diphosphate  (cytosol)

54. R hydroxy acyl CoA thioesterase  C121
   (R)-Hydroxydodecanoyl-5-en-CoA + H2O → 3 Hydroxydodecanoic 5 en acid + Coenzyme A + H+  (cytosol)
   Genes: k141_14_39

55. R 3 Hydroxyacid Acyl CoA Synthetase  C121d6
   3 Hydroxydodecanoic 6 en acid + ATP + Coenzyme A → 3 hydroxy 6Z dodedecenyl CoA + AMP + Diphosphate  (cytosol)

56. R hydroxy acyl CoA thioesterase  C121d6
   3 hydroxy 6Z dodedecenyl CoA + H2O → 3 Hydroxydodecanoic 6 en acid + Coenzyme A + H+  (cytosol)
   Genes: k141_14_39

57. R 3 Hydroxyacid Acyl CoA Synthetase  C140
   3 Hydroxytetradecanoic acid + ATP + Coenzyme A → (R)-3-hydroxytetradecanoyl-coa + AMP + Diphosphate  (cytosol)

58. R hydroxy acyl CoA thioesterase  C140
   (R)-3-hydroxytetradecanoyl-coa + H2O → 3 Hydroxytetradecanoic acid + Coenzyme A + H+  (cytosol)
   Genes: k141_14_39

59. R 3 Hydroxyacid Acyl CoA Synthetase  C141
   3 hydroxy cis myristol 7 en + ATP + Coenzyme A → (R)-3-hydroxy-cis-myristol-7-eoyl-CoA + AMP + Diphosphate  (cytosol)

60. R hydroxy acyl CoA thioesterase  C141
   (R)-3-hydroxy-cis-myristol-7-eoyl-CoA + H2O → 3 hydroxy cis myristol 7 en + Coenzyme A + H+  (cytosol)
   Genes: k141_14_39

61. R 3 Hydroxyacid Acyl CoA Synthetase  C142
   3 hydroxy 5Z 8Z tetradecedienic acid + ATP + Coenzyme A → 3 hydroxy 5Z 8Z tetradecedienyl CoA + AMP + Diphosphate  (cytosol)

62. 3 hydroxyacyl Coa dehydratase   3R  3 hydroxy 5Z 8Z  tetradecedienyl CoA
   3 hydroxy 5Z 8Z tetradecedienyl CoA ⇌ H2O + Trans cis cis tetradec 2 5 8 trienoyl CoA  (cytosol)

63. R hydroxy acyl CoA thioesterase  C142
   3 hydroxy 5Z 8Z tetradecedienyl CoA + H2O → 3 hydroxy 5Z 8Z tetradecedienic acid + Coenzyme A + H+  (cytosol)
   Genes: k141_14_39

64. R 3 Hydroxyacid Acyl CoA Synthetase  C160
   3 Hydroxyhexadecanoic acid + ATP + Coenzyme A → 3 Hydroxyhexadecanoyl CoA + AMP + Diphosphate  (cytosol)

65. R hydroxy acyl CoA thioesterase  C160
   3 Hydroxyhexadecanoyl CoA + H2O → 3 Hydroxyhexadecanoic acid + Coenzyme A + H+  (cytosol)
   Genes: k141_14_39

66. R 3 Hydroxyacid Acyl CoA Synthetase  C50
   3 Hydroxypentanoic acid + ATP + Coenzyme A → 3 Hydroxpypentoyl CoA + AMP + Diphosphate  (cytosol)

67. R hydroxy acyl CoA thioesterase  C50
   3 Hydroxpypentoyl CoA + H2O → 3 Hydroxypentanoic acid + Coenzyme A + H+  (cytosol)
   Genes: k141_14_39

68. R 3 Hydroxyacid Acyl CoA Synthetase  C60
   3 hydroxyhexanoic acid + ATP + Coenzyme A → (R)-Hydroxyhexanoyl-CoA + AMP + Diphosphate  (cytosol)

69. R hydroxy acyl CoA thioesterase  C60
   (R)-Hydroxyhexanoyl-CoA + H2O → 3 hydroxyhexanoic acid + Coenzyme A + H+  (cytosol)
   Genes: k141_14_39

70. R 3 Hydroxyacid Acyl CoA Synthetase  C80
   3 hydroxyoctanoic acid + ATP + Coenzyme A → (R)-Hydroxyoctanoyl-CoA + AMP + Diphosphate  (cytosol)

71. R hydroxy acyl CoA thioesterase  C80
   (R)-Hydroxyoctanoyl-CoA + H2O → 3 hydroxyoctanoic acid + Coenzyme A + H+  (cytosol)
   Genes: k141_14_39

72. R 3 Hydroxyacid Acyl CoA Synthetase  Acetylthio C40
   3 Hydroxy 4 acetylthiobutanoic acid + ATP + Coenzyme A → 3 Hydroxy 4 acetylthiobutanyl CoA + AMP + Diphosphate  (cytosol)

73. R hydroxy acetylthio acyl CoA thioesterase  Acetylthio C40
   3 Hydroxy 4 acetylthiobutanyl CoA + H2O → 3 Hydroxy 4 acetylthiobutanoic acid + Coenzyme A + H+  (cytosol)
   Genes: k141_14_39

Subsystem: PHAs Metabolism